One subsystem of AGORA2 Bacillus cereus VD102, a genome-scale metabolic model of Bacillus cereus VD102, version 2.01: 3 reactions and 1 gene.

1. 3-fluorocyclohexadiene-cis,cis-1,2-diol-1-carboxylate:NAD+oxidoreductase (decarboxylating)
   3-Fluorocyclohexadiene-cis,cis-1,2-diol-1-carboxylate + NAD+ → 3-Fluorocatechol + CO2 + NADH  (cytosol)
   Genes: WP_001048422.1

2. 4-fluorocyclohexadiene-cis,cis-1,2-diol-1-carboxylate:NAD+oxidoreductase (decarboxylating)
   4-Fluorocyclohexadiene-cis,cis-1,2-diol-1-carboxylate + NAD+ ⇌ 4-Fluorocatechol + CO2 + NADH  (cytosol)
   Genes: WP_001048422.1

3. 5-Fluorocyclohexadiene-cis,cis-1,2-diol-1-carboxylate:NAD+oxidoreductase (decarboxylating)
   5-Fluorocyclohexadiene-cis,cis-1,2-diol-1-carboxylate + NAD+ ⇌ 4-Fluorocatechol + CO2 + NADH  (cytosol)
   Genes: WP_001048422.1

Subsystem: Fluorobenzoate degradation